Cardiolipin Biosynthesis CL(13:0/13:0/a-17:0/18:2(9Z,11Z)) (SMP0225292, PW226986)

Organism: Homo sapiens
Category: Metabolite Pathway / Metabolic

Description
Cardiolipin (CL) is an important component of the inner mitochondrial membrane where it constitutes about 20% of the total lipid composition. It is essential for the optimal function of numerous enzymes that are involved in mitochondrial energy metabolism (Wikipedia). Cardiolipin biosynthesis occurs mainly in the mitochondria, but there also exists an alternative synthesis route for CDP-diacylglycerol that takes place in the endoplasmic reticulum. This second route may supplement this pathway. All membrane-localized enzymes are coloured dark green in the image. First, dihydroxyacetone phosphate (or glycerone phosphate) from glycolysis is used by the cytosolic enzyme glycerol-3-phosphate dehydrogenase [NAD(+)] to synthesize sn-glycerol 3-phosphate. Second, the mitochondrial outer membrane enzyme glycerol-3-phosphate acyltransferase esterifies an acyl-group to the sn-1 position of sn-glycerol 3-phosphate to form 1-acyl-sn-glycerol 3-phosphate (lysophosphatidic acid or LPA). Third, the enzyme 1-acyl-sn-glycerol-3-phosphate acyltransferase converts LPA into phosphatidic acid (PA or 1,2-diacyl-sn-glycerol 3-phosphate) by esterifying an acyl-group to the sn-2 position of the glycerol backbone. PA is then transferred to the inner mitochondrial membrane to continue cardiolipin synthesis. Fourth, magnesium-dependent phosphatidate cytidylyltransferase catalyzes the conversion of PA into CDP-diacylglycerol. Fifth, CDP-diacylglycerol--glycerol-3-phosphate 3-phosphatidyltransferase synthesizes phosphatidylglycerophosphate (PGP). Sixth, phosphatidylglycerophosphatase and protein-tyrosine phosphatase dephosphorylates PGP to form phosphatidylglycerol (PG). Last, cardiolipin synthase catalyzes the synthesis of cardiolipin by transferring a phosphatidyl group from a second CDP-diacylglycerol to PG. It requires a divalent metal cation cofactor.

Proteins
Glycerol-3-phosphate dehydrogenase [NAD(+)], cytoplasmic (GPD1, P21695); 1-Acyl-sn-glycerol-3-phosphate acyltransferase epsilon (AGPAT5, Q9NUQ2); Phosphatidate cytidylyltransferase 2 (CDS2, O95674); CDP-diacylglycerol--glycerol-3-phosphate 3-phosphatidyltransferase, mitochondrial (PGS1, Q32NB8); Phosphatidylglycerophosphatase and protein-tyrosine phosphatase 1 (PTPMT1, Q8WUK0); Cardiolipin synthase (CRLS1, Q9UJA2); Glycerol-3-phosphate acyltransferase

Genes in the diagram
GPAM

Metabolites
CDP-DG(a-17:0/18:2(9Z,11Z)); Coenzyme A; Cytidine monophosphate; Cytidine triphosphate; Dihydroxyacetone phosphate; Glycerol 3-phosphate; Hydrogen Ion; NAD; NADH; PG(16:0/16:0); Phosphate; Pyrophosphate; Tridecanoyl-CoA; Water

Reactions among these elements
1. Dihydroxyacetone phosphate + NADH => Glycerol 3-phosphate + NAD; enzyme: Glycerol-3-phosphate dehydrogenase [NAD(+)], cytoplasmic (GPD1)

References
PMID 16678169, PMID 21173190, PMID 22409430, PMID 18238778, PMID 16460752, PMID 24549054, PMID 7772607, PMID 14702039, PMID 17974005